Pathway: Chlorocyclohexane and chlorobenzene degradation - Brucella abortus bv. 1 9-941
KEGG pathway bmb00361
Organism: Brucella abortus bv. 1 9-941 (Prokaryotes > Bacteria > Alphaproteobacteria > Brucella)
Genes are placed on KEGG's reference pathway by orthology. The organism may not use every step.
Class: Metabolism > Xenobiotics biodegradation and metabolism

[Reactions]
* Chloroacetic acid => Glycolate. Chloroacetic acid + H2O <=> Glycolate + Hydrochloric acid (R05287, EC 3.8.1.2). Catalysed by 2-haloacid dehalogenase: BruAb1_0587.
* 4-Chlorocatechol => 5-Chloro-2-hydroxymuconic semialdehyde. 4-Chlorocatechol + Oxygen <=> 5-Chloro-2-hydroxymuconic semialdehyde (R05406, EC 1.13.11.2). Catalysed by catechol 2,3-dioxygenase: BruAb1_0860.

[Other genes on the map]
* BruAb1_0514: hydrolase, haloacid dehalogenase-like family
